# Biosynthesis of nucleotide sugars - Burkholderia mallei 2000031063
KEGG pathway bmai01250
Organism: Burkholderia mallei 2000031063 (Prokaryotes > Bacteria > Betaproteobacteria > Burkholderia)
The steps and any description are KEGG's general ones. This genome's genes are matched to them by orthology.
Class: Pathway map

UDP-MurNAc biosynthesis, Fru-6P => UDP-MurNAc (module M00995, complete in this genome)
1. D-Fructose 6-phosphate => D-Glucosamine 6-phosphate. L-Glutamine + D-Fructose 6-phosphate <=> L-Glutamate + D-Glucosamine 6-phosphate (R00768, EC 2.6.1.16). Catalysed by glutamine---fructose-6-phosphate transaminase (isomerizing): DM57_1829, DM57_2145, DM57_2793.
2. D-Glucosamine 6-phosphate => alpha-D-Glucosamine 1-phosphate. alpha-D-Glucosamine 1-phosphate <=> D-Glucosamine 6-phosphate (R02060, EC 5.4.2.10). Catalysed by phosphoglucosamine mutase: glmM (DM57_2847).
3. alpha-D-Glucosamine 1-phosphate => N-Acetyl-alpha-D-glucosamine 1-phosphate. Acetyl-CoA + alpha-D-Glucosamine 1-phosphate <=> CoA + N-Acetyl-alpha-D-glucosamine 1-phosphate (R05332, EC 2.3.1.157). Catalysed by bifunctional UDP-N-acetylglucosamine pyrophosphorylase / glucosamine-1-phosphate N-acetyltransferase: DM57_2144.
4. N-Acetyl-alpha-D-glucosamine 1-phosphate => UDP-N-acetyl-alpha-D-glucosamine. UTP + N-Acetyl-alpha-D-glucosamine 1-phosphate <=> Diphosphate + UDP-N-acetyl-alpha-D-glucosamine (R00416, EC 2.7.7.23). Catalysed by bifunctional UDP-N-acetylglucosamine pyrophosphorylase / glucosamine-1-phosphate N-acetyltransferase: DM57_2144.
5. UDP-N-acetyl-alpha-D-glucosamine => UDP-N-acetyl-3-(1-carboxyvinyl)-D-glucosamine. Phosphoenolpyruvate + UDP-N-acetyl-alpha-D-glucosamine <=> UDP-N-acetyl-3-(1-carboxyvinyl)-D-glucosamine + Orthophosphate (R00660, EC 2.5.1.7). Catalysed by UDP-N-acetylglucosamine 1-carboxyvinyltransferase: DM57_10830, DM57_1464.
6. UDP-N-acetyl-3-(1-carboxyvinyl)-D-glucosamine => UDP-N-acetylmuramate. UDP-N-acetylmuramate + NAD+ <=> UDP-N-acetyl-3-(1-carboxyvinyl)-D-glucosamine + NADH + H+ (R03191, EC 1.3.1.98). Catalysed by UDP-N-acetylmuramate dehydrogenase: DM57_2399. Alternatively: UDP-N-acetylmuramate + NADP+ <=> UDP-N-acetyl-3-(1-carboxyvinyl)-D-glucosamine + NADPH + H+ (R03192, EC 1.3.1.98). Catalysed by UDP-N-acetylmuramate dehydrogenase: DM57_2399.

CMP-KDO biosynthesis, ribulose-5P => CMP-KDO (module M00063, complete in this genome)
1. D-Ribulose 5-phosphate => D-Arabinose 5-phosphate. D-Arabinose 5-phosphate <=> D-Ribulose 5-phosphate (R01530, EC 5.3.1.13). Catalysed by arabinose-5-phosphate isomerase: DM57_1760.
2. D-Arabinose 5-phosphate => 3-Deoxy-D-manno-octulosonate 8-phosphate. 3-Deoxy-D-manno-octulosonate 8-phosphate + Orthophosphate <=> Phosphoenolpyruvate + D-Arabinose 5-phosphate + H2O (R03254, EC 2.5.1.55). Catalysed by 2-dehydro-3-deoxyphosphooctonate aldolase (KDO 8-P synthase): DM57_501.
3. 3-Deoxy-D-manno-octulosonate 8-phosphate => 3-Deoxy-D-manno-octulosonate. 3-Deoxy-D-manno-octulosonate 8-phosphate + H2O <=> 3-Deoxy-D-manno-octulosonate + Orthophosphate (R03350, EC 3.1.3.45). Catalysed by 3-deoxy-D-manno-octulosonate 8-phosphate phosphatase (KDO 8-P phosphatase): DM57_1761.
4. 3-Deoxy-D-manno-octulosonate => CMP-3-deoxy-D-manno-octulosonate. CTP + 3-Deoxy-D-manno-octulosonate <=> Diphosphate + CMP-3-deoxy-D-manno-octulosonate (R03351, EC 2.7.7.38). Catalysed by 3-deoxy-manno-octulosonate cytidylyltransferase (CMP-KDO synthetase): DM57_1051.

dTDP-L-Rha biosynthesis, Glc-1P => dTDP-L-Rha (module M00793, complete in this genome)
1. D-Glucose 1-phosphate => dTDP-glucose. dTTP + D-Glucose 1-phosphate <=> Diphosphate + dTDP-glucose (R02328, EC 2.7.7.24). Catalysed by glucose-1-phosphate thymidylyltransferase: DM57_789.
2. dTDP-glucose => dTDP-4-oxo-6-deoxy-D-glucose. dTDP-glucose <=> dTDP-4-oxo-6-deoxy-D-glucose + H2O (R06513, EC 4.2.1.46). Catalysed by dTDP-glucose 4,6-dehydratase: DM57_790.
3. dTDP-4-oxo-6-deoxy-D-glucose <=> dTDP-4-dehydro-beta-L-rhamnose (R06514, EC 5.1.3.13). Catalysed by dTDP-4-dehydrorhamnose 3,5-epimerase: DM57_788.
4. dTDP-4-dehydro-beta-L-rhamnose => dTDP-L-rhamnose. dTDP-L-rhamnose + NADP+ <=> dTDP-4-dehydro-beta-L-rhamnose + NADPH + H+ (R02777, EC 1.1.1.133). Catalysed by dTDP-4-dehydrorhamnose reductase: DM57_787.

GDP-DDmanHep biosynthesis, sedoheptulose-7P => GDP-DDmanHep (module M01028, complete in this genome)
1. Sedoheptulose 7-phosphate <=> D-glycero-alpha-D-manno-Heptose 7-phosphate (R09769, EC 5.3.1.28). Catalysed by D-sedoheptulose 7-phosphate isomerase: DM57_1070, DM57_1560.
2. D-glycero-alpha-D-manno-Heptose 7-phosphate => D-glycero-alpha-D-manno-Heptose 1,7-bisphosphate. D-glycero-alpha-D-manno-Heptose 7-phosphate + ATP <=> D-glycero-alpha-D-manno-Heptose 1,7-bisphosphate + ADP (R09770, EC 2.7.1.168). Catalysed by D-glycero-alpha-D-manno-heptose-7-phosphate kinase: DM57_1071.
3. D-glycero-alpha-D-manno-Heptose 1,7-bisphosphate => D-glycero-alpha-D-manno-Heptose 1-phosphate. D-glycero-alpha-D-manno-Heptose 1,7-bisphosphate + H2O <=> D-glycero-alpha-D-manno-Heptose 1-phosphate + Orthophosphate (R09771, EC 3.1.3.83). Catalysed by D-glycero-D-manno-heptose 1,7-bisphosphate phosphatase: DM57_06130, DM57_1068, DM57_2251.
4. D-glycero-alpha-D-manno-Heptose 1-phosphate => GDP-D-glycero-alpha-D-manno-heptose. D-glycero-alpha-D-manno-Heptose 1-phosphate + GTP <=> GDP-D-glycero-alpha-D-manno-heptose + Diphosphate (R09772, EC 2.7.7.71). Catalysed by D-glycero-alpha-D-manno-heptose 1-phosphate guanylyltransferase: DM57_1069.

UDP-MurNAc biosynthesis, anhMurNAc => UDP-MurNAc (module M00996, complete in this genome)
1. 1,6-Anhydro-N-acetyl-beta-muramate => N-Acetylmuramic acid 6-phosphate. ATP + 1,6-Anhydro-N-acetyl-beta-muramate + H2O <=> ADP + N-Acetylmuramic acid 6-phosphate (R12755, EC 2.7.1.170). Catalysed by anhydro-N-acetylmuramic acid kinase: DM57_1124.
2. N-Acetylmuramic acid 6-phosphate => N-Acetylmuramate. N-Acetylmuramic acid 6-phosphate + H2O <=> N-Acetylmuramate + Orthophosphate (R11785, EC 3.1.3.105). Catalysed by N-acetyl-D-muramate 6-phosphate phosphatase: DM57_2464.
3. N-Acetylmuramate => N-Acetylmuramic acid alpha-1-phosphate. N-Acetylmuramate + ATP <=> N-Acetylmuramic acid alpha-1-phosphate + ADP (R11024, EC 2.7.1.221). Catalysed by N-acetylmuramate 1-kinase: DM57_2242.
4. N-Acetylmuramic acid alpha-1-phosphate => UDP-N-acetylmuramate. N-Acetylmuramic acid alpha-1-phosphate + UTP <=> UDP-N-acetylmuramate + Diphosphate (R11025, EC 2.7.7.99). Catalysed by N-acetyl-alpha-D-muramate 1-phosphate uridylyltransferase: DM57_2241.

UDP-Glc biosynthesis, Glc => UDP-Glc (module M00549, complete in this genome)
1. alpha-D-Glucose => alpha-D-Glucose 6-phosphate. ATP + alpha-D-Glucose <=> ADP + alpha-D-Glucose 6-phosphate (R01786, EC 2.7.1.2). Catalysed by glucokinase: DM57_915.
2. alpha-D-Glucose 6-phosphate => D-Glucose 1-phosphate. D-Glucose 1-phosphate <=> alpha-D-Glucose 6-phosphate (R00959, EC 5.4.2.2). Catalysed by phosphomannomutase / phosphoglucomutase: DM57_970.
3. D-Glucose 1-phosphate => UDP-glucose. UTP + D-Glucose 1-phosphate <=> Diphosphate + UDP-glucose (R00289, EC 2.7.7.9). Catalysed by UTP--glucose-1-phosphate uridylyltransferase: DM57_07470, DM57_2982.

GDP-Man biosynthesis, Fru-6P => GDP-Man (module M01000, complete in this genome)
1. D-Fructose 6-phosphate <=> D-Mannose 6-phosphate. D-Mannose 6-phosphate <=> D-Fructose 6-phosphate (R00772, EC 5.3.1.8). Catalysed by mannose-1-phosphate guanylyltransferase / mannose-6-phosphate isomerase: DM57_1087, DM57_2188.
2. D-Mannose 6-phosphate <=> D-Mannose 1-phosphate (R01818, EC 5.4.2.8). Catalysed by phosphomannomutase / phosphoglucomutase: DM57_970.
3. D-Mannose 1-phosphate => GDP-mannose. GTP + D-Mannose 1-phosphate <=> Diphosphate + GDP-mannose (R00885, EC 2.7.7.13). Catalysed by mannose-1-phosphate guanylyltransferase / mannose-6-phosphate isomerase: DM57_1087, DM57_2188.

GDP-D-Rha biosynthesis, GDP-Man => GDP-D-Rha (module M01018, complete in this genome)
1. GDP-mannose => GDP-4-dehydro-6-deoxy-D-mannose. GDP-mannose <=> GDP-4-dehydro-6-deoxy-D-mannose + H2O (R00888, EC 4.2.1.47). Catalysed by GDPmannose 4,6-dehydratase: DM57_07435.
2. GDP-4-dehydro-6-deoxy-D-mannose => GDP-6-deoxy-D-mannose. GDP-6-deoxy-D-mannose + NAD+ <=> GDP-4-dehydro-6-deoxy-D-mannose + NADH + H+ (R03397, EC 1.1.1.281). Catalysed by GDP-4-dehydro-6-deoxy-D-mannose reductase: DM57_1072. Alternatively: GDP-6-deoxy-D-mannose + NADP+ <=> GDP-4-dehydro-6-deoxy-D-mannose + NADPH + H+ (R03399, EC 1.1.1.281). Catalysed by GDP-4-dehydro-6-deoxy-D-mannose reductase: DM57_1072.

GDP-6-deoxy-Tal biosynthesis, GDP-Man => GDP-6-deoxy-Tal (module M01019, complete in this genome)
1. GDP-mannose => GDP-4-dehydro-6-deoxy-D-mannose. Reaction R00888 (DM57_07435), as in step 1 of module M01018.
2. GDP-4-dehydro-6-deoxy-D-mannose => GDP-6-deoxy-D-talose. GDP-6-deoxy-D-talose + NAD+ <=> GDP-4-dehydro-6-deoxy-D-mannose + NADH + H+ (R03396, EC 1.1.1.135). Catalysed by GDP-6-deoxy-D-talose 4-dehydrogenase: DM57_07430. Alternatively: GDP-6-deoxy-D-talose + NADP+ <=> GDP-4-dehydro-6-deoxy-D-mannose + NADPH + H+ (R03398, EC 1.1.1.135). Catalysed by GDP-6-deoxy-D-talose 4-dehydrogenase: DM57_07430.

ADP-LDmanHep biosynthesis, sedoheptulose-7P => ADP-LDmanHep (module M00064, partly present)
1. Sedoheptulose 7-phosphate <=> D-glycero-beta-D-manno-Heptose 7-phosphate (R05645, EC 5.3.1.28). Catalysed by D-sedoheptulose 7-phosphate isomerase: DM57_1070, DM57_1560.
2. D-glycero-beta-D-manno-Heptose 7-phosphate => D-glycero-beta-D-manno-Heptose 1,7-bisphosphate. Reaction R05646. No gene is listed for this step.
3. D-glycero-beta-D-manno-Heptose 1,7-bisphosphate => D-glycero-beta-D-manno-Heptose 1-phosphate. D-glycero-beta-D-manno-Heptose 1,7-bisphosphate + H2O <=> D-glycero-beta-D-manno-Heptose 1-phosphate + Orthophosphate (R05647, EC 3.1.3.82). Catalysed by D-glycero-D-manno-heptose 1,7-bisphosphate phosphatase: DM57_06130, DM57_1068, DM57_2251.
4. D-glycero-beta-D-manno-Heptose 1-phosphate => ADP-D-glycero-beta-D-manno-heptose. ATP + D-glycero-beta-D-manno-Heptose 1-phosphate <=> Diphosphate + ADP-D-glycero-beta-D-manno-heptose (R05644, EC 2.7.7.70). Catalysed by D-glycero-beta-D-manno-heptose 1-phosphate adenylyltransferase: DM57_2088.
5. ADP-D-glycero-beta-D-manno-heptose <=> ADP-L-glycero-beta-D-manno-heptose (R05176, EC 5.1.3.20). Catalysed by ADP-L-glycero-D-manno-heptose 6-epimerase: DM57_2448.

UDP-Xyl/L-Ara biosynthesis, UDP-Glc => UDP-Xyl => UDP-L-Ala (module M00997, partly present)
1. UDP-glucose => UDP-glucuronate. UDP-glucose + H2O + 2 NAD+ <=> UDP-glucuronate + 2 NADH + 2 H+ (R00286, EC 1.1.1.22). Catalysed by UDPglucose 6-dehydrogenase: DM57_2450.
2. UDP-glucuronate => UDP-D-xylose. UDP-glucuronate <=> UDP-D-xylose + CO2 (R01384, EC 4.1.1.35). Catalysed by UDP-glucuronate decarboxylase: DM57_06185.
3. UDP-D-xylose <=> UDP-L-arabinose. Reaction R01473. No gene is listed for this step.

Further reactions
  CDP-4-dehydro-6-deoxy-D-glucose => CDP-4-dehydro-3,6-dideoxy-D-glucose. CDP-4-dehydro-3,6-dideoxy-D-glucose + NAD+ + H2O <=> CDP-4-dehydro-6-deoxy-D-glucose + NADH + H+ (R03391, EC 1.17.1.1). Catalysed by CDP-4-dehydro-6-deoxyglucose reductase, E3: DM57_763.
  CDP-4-dehydro-6-deoxy-D-glucose => CDP-4-dehydro-3,6-dideoxy-D-glucose. CDP-4-dehydro-3,6-dideoxy-D-glucose + NADP+ + H2O <=> CDP-4-dehydro-6-deoxy-D-glucose + NADPH + H+ (R03392, EC 1.17.1.1). Catalysed by CDP-4-dehydro-6-deoxyglucose reductase, E3: DM57_763.
  dTDP-4-oxo-6-deoxy-D-glucose => dTDP-4-amino-4,6-dideoxy-D-glucose. dTDP-4-amino-4,6-dideoxy-D-glucose + 2-Oxoglutarate <=> dTDP-4-oxo-6-deoxy-D-glucose + L-Glutamate (R02773, EC 2.6.1.33). Catalysed by dTDP-4-amino-4,6-dideoxy-D-glucose transaminase: DM57_1630.
  UDP-glucose <=> UDP-alpha-D-galactose (R00291, EC 5.1.3.2). Catalysed by UDP-glucose 4-epimerase: DM57_974.
  dTDP-6-deoxy-beta-L-talose <=> dTDP-L-rhamnose (R10279, EC 5.1.3.25). Catalysed by dTDP-L-rhamnose 4-epimerase: DM57_783.
  alpha-D-Glucose 6-phosphate <=> D-Fructose 6-phosphate (R13199, EC 5.3.1.9). Catalysed by glucose-6-phosphate isomerase: DM57_284.
  N-Acetyl-D-glucosamine => N-Acetyl-alpha-D-glucosamine 1-phosphate. N-Acetyl-D-glucosamine + ATP <=> N-Acetyl-alpha-D-glucosamine 1-phosphate + ADP (R08968, EC 2.7.1.162, 2.7.1.-). Catalysed by N-acetylmuramate 1-kinase: DM57_2242.
  D-Fructose => D-Fructose 6-phosphate. ATP + D-Fructose <=> ADP + D-Fructose 6-phosphate (R00760, EC 2.7.1.4). Catalysed by fructokinase: DM57_2137, DM57_2357.

Modules complete in this genome
  CMP-KDO biosynthesis, ribulose-5P => CMP-KDO (M00063)
  UDP-Glc biosynthesis, Glc => UDP-Glc (M00549)
  dTDP-L-Rha biosynthesis, Glc-1P => dTDP-L-Rha (M00793)
  UDP-GlcNAc biosynthesis, prokaryotes, Fru-6P => UDP-GlcNAc (M00909)
  UDP-MurNAc biosynthesis, Fru-6P => UDP-MurNAc (M00995)
  GDP-DDmanHep biosynthesis, sedoheptulose-7P => GDP-DDmanHep (M01028)
  UDP-MurNAc biosynthesis, anhMurNAc => UDP-MurNAc (M00996)
  GDP-Man biosynthesis, Fru-6P => GDP-Man (M01000)
  GDP-D-Rha biosynthesis, GDP-Man => GDP-D-Rha (M01018)
  GDP-6-deoxy-Tal biosynthesis, GDP-Man => GDP-6-deoxy-Tal (M01019)
